AGORA2 Escherichia coli 180200: Others
Organism: Escherichia coli 180200
6 reactions and 8 genes.

1. Carnityl-CoA dehydratse, EC 4.2.1.149
   L-Carnitinyl-CoA ⇌ crotonobetainyl-CoA + Water  (cytosol)
   Genes: WP_000004397.1 or EC180200_RS02070
   MetaNetX MNXR20191

2. 2,3-dihydroxybenzoate adenylate synthase, EC 2.7.7.58
   2,3-Dihydroxybenzoate + ATP + proton → (2,3-Dihydroxybenzoyl)adenylate + Diphosphate  (cytosol)
   Genes: EC180200_RS04815
   MetaNetX MNXR1543

3. Protein arginine iminohydrolase
   L-Arginyl-Protein + Water + proton ⇌ Ammonium + Protein L-citrulline  (cytosol)
   Genes: EC180200_RS04405

4. NADPH protein-disulfide oxidoreductase
   Nicotinamide adenine dinucleotide phosphate + Protein dithiol ⇌ proton + Nicotinamide adenine dinucleotide phosphate - reduced + Protein disulfide  (cytosol)
   Genes: EC180200_RS24280
   MetaNetX MNXR7442

5. triphosphoribosyl-dephospho-CoA synthase
   ATP + Dephospho-CoA + proton ⇌ Adenine + 2-(5-triphosphoribosyl)-3-dephospho-CoA  (cytosol)
   Genes: EC180200_RS15105 or WP_001295473.1

6. Peptide-methionine thioredoxin-disulfide S-oxidoreductase
   Water + Peptide-L-methionine + Oxidized thioredoxin ⇌ Peptide-L-methionine (R)-S-oxide + Reduced thioredoxin  (cytosol)
   Genes: EC180200_RS11460
   MetaNetX MNXR85179

Genes: WP_000004397.1, EC180200_RS02070, EC180200_RS04815, EC180200_RS04405, EC180200_RS24280, EC180200_RS15105, WP_001295473.1, EC180200_RS11460